Sulfur cycle - Devosia sp. MC521
KEGG pathway devo01320
Organism: Devosia sp. MC521 (Prokaryotes > Bacteria > Alphaproteobacteria > Devosia)
Genes are placed on KEGG's reference pathway by orthology. The organism may not use every step.
Class: Pathway map

Assimilatory sulfate reduction, sulfate => H2S (module M00176, partly present)
Step 1: Sulfate => Adenylyl sulfate. ATP + Sulfate <=> Diphosphate + Adenylyl sulfate (R00529, EC 2.7.7.4). Catalysed by bifunctional enzyme CysN/CysC: cysN (H4N61_10475); sulfate adenylyltransferase subunit 2: cysD (H4N61_10480).
Step 2: Adenylyl sulfate => 3'-Phosphoadenylyl sulfate. ATP + Adenylyl sulfate <=> ADP + 3'-Phosphoadenylyl sulfate (R00509, EC 2.7.1.25). Catalysed by bifunctional enzyme CysN/CysC: cysN.
Step 3: 3'-Phosphoadenylyl sulfate => Sulfite. Thioredoxin + 3'-Phosphoadenylyl sulfate <=> Thioredoxin disulfide + Sulfite + Adenosine 3',5'-bisphosphate (R02021, EC 1.8.4.8). Catalysed by phosphoadenosine phosphosulfate reductase: H4N61_11425.
Step 4: Sulfite => Hydrogen sulfide. Hydrogen sulfide + 3 NADP+ + 3 H2O <=> Sulfite + 3 NADPH + 3 H+ (R00858, EC 1.8.1.2). Catalysed by sulfite reductase (NADPH) hemoprotein beta-component: H4N61_11430.

Further reactions
Hydrogen sulfide => L-Cysteine. O-Acetyl-L-serine + Hydrogen sulfide <=> L-Cysteine + Acetate (R00897, EC 2.5.1.47). Catalysed by cysteine synthase: H4N61_06720.

Modules complete in this genome
Cysteine biosynthesis, serine => cysteine (M00021)
